1382926.3 (emmamglass/PATHGENN): Nicotinate and nicotinamide metabolism
Organism: Helicobacter pylori oki828
10 reactions and 11 genes.
The model file names no subsystems; reactions are grouped by the subsystem or pathway that their identifiers have in BiGG, VMH, KEGG or MetaCyc, so a group may be only a fragment of its pathway.
Gene identifiers with a prefix, such as hpyh:HPOKI828_06870, appear to be sequence matches in KEGG and can belong to other species.

reaction | equation | compartment | EC | gene rule | PMID
Quinolinate Synthase | Glycerone-phosphate + Iminoaspartate → Quinolinate + 2 H2O + Phosphate + H+ | cytosol | 2.5.1.72 | hpyh:HPOKI828_06870 or saga:M5M_19155 | -
Atp:Nicotinamide-Nucleotide Adenylyltransferase, Nucleus | Nicotinamide ribonucleotide + ATP ⇌ NAD + PPi | cytosol | 2.7.7.1, 2.7.7.18 | hpye:HPOKI154_06765 or wsu:WS0670 | -
Rxnbwi-19.X | ATP + NAD ⇌ NADP + ADP + H+ | cytosol | 2.7.1.23 | hpyh:HPOKI828_07740 | -
Nicotinamide ribonucleotide phosphohydrolase | H2O + Nicotinamide ribonucleotide ⇌ Phosphate + N-Ribosylnicotinamide | cytosol | 3.1.3.5 | hpye:HPOKI154_04725 or tnr:Thena_1171 | -
N-Ribosylnicotinamide:orthophosphate ribosyltransferase | N-Ribosylnicotinamide + Phosphate ⇌ Nicotinamide + H+ + Ribose 1-phosphate | cytosol | 2.4.2.1 | grl:LPB144_01320 or hpu:HPCU_05995 | -
Nicotinate D-ribonucleoside:orthophosphate ribosyltransferase | Nicotinate D-ribonucleoside + Phosphate ⇌ H+ + Niacin + Ribose 1-phosphate | cytosol | 2.4.2.1 | grl:LPB144_01320 or hpu:HPCU_05995 | -
Nicotinamide-D-ribonucleotide amidohydrolase | H2O + Nicotinamide ribonucleotide ⇌ NH3 + Nicotinate ribonucleotide | cytosol | 3.5.1.42 | hef:HPF16_0931 | -
Atp:Nicotinamide-Nucleotide Adenylyltransferase, Nucleus | Nicotinate ribonucleotide + ATP → Deamido-NAD + PPi | cytosol | 2.7.7.1, 2.7.7.18 | hpye:HPOKI154_06765 or wsu:WS0670 | -
Nad(+) Synthetase | ATP + NH3 + Deamido-NAD → NAD + PPi + AMP + 2 H+ | cytosol | 6.3.1.5, 6.3.5.1 | hpyh:HPOKI828_01760 | -
Nicotinate D-ribonucleotide phosphohydrolase | H2O + Nicotinate ribonucleotide → Phosphate + Nicotinate D-ribonucleoside | cytosol | 3.1.3.5 | hpye:HPOKI154_04725 or tnr:Thena_1171 | -

Genes: hpyh:HPOKI828_06870, saga:M5M_19155, hpye:HPOKI154_06765, wsu:WS0670, hpyh:HPOKI828_01760, hpyh:HPOKI828_07740, grl:LPB144_01320, hpu:HPCU_05995, hpye:HPOKI154_04725, tnr:Thena_1171, hef:HPF16_0931